One subsystem of 1134687.230 (emmamglass/ProbioticsAndWomensHealth), a genome-scale metabolic model of Klebsiella michiganensis: 3 reactions and 4 genes.
The model file names no subsystems; reactions are grouped by the subsystem or pathway that their identifiers have in BiGG, VMH, KEGG or MetaCyc, so a group may be only a fragment of its pathway.
Gene identifiers with a prefix, such as kll:BJF97_14825, appear to be sequence matches in KEGG and can belong to other species.

1. Isochorismate Pyruvate-Lyase (Salicylate-Forming), EC 4.2.99.21
   Isochorismate => SALC + Pyruvate  (cytosol)
   Genes: kll:BJF97_14825 or kox:KOX_16850

2. Isochorismate pyruvate-hydrolase, EC 3.3.2.1
   H2O + Isochorismate <=> 2,3-Dihydroxy-2,3-dihydrobenzoate + Pyruvate  (cytosol)
   Genes: kox:KOX_13960

3. (2S,3S)-2,3-dihydro-2,3-dihydroxybenzoate:NAD+ oxidoreductase, EC 1.3.1.28
   NAD + 2,3-Dihydroxy-2,3-dihydrobenzoate => 2,3-Dihydroxybenzoate + NADH + H+  (cytosol)
   Genes: koc:AB185_28210

Subsystem: Biosynthesis of siderophore group nonribosomal peptides